One subsystem of 1262946.0 (lanl/friendlyNets), a genome-scale metabolic model of Roseburia sp. CAG:380: 5 reactions and 5 genes.
The model file names no subsystems; reactions are grouped by the subsystem or pathway that their identifiers have in BiGG, VMH, KEGG or MetaCyc, so a group may be only a fragment of its pathway.

1. dTTP:alpha-D-glucose-1-phosphate thymidylyltransferase, EC 2.7.7.24
   Glucose-1-phosphate + TTP => PPi + dTDPglucose  (cytosol)
   Genes: CDC92944.1

2. dTDPglucose 4,6-hydro-lyase, EC 4.2.1.46
   dTDPglucose => H2O + dTDP-4-oxo-6-deoxy-D-glucose  (cytosol)
   Genes: CDC92945.1

3. dTDP-4-dehydro-6-deoxy-D-glucose 3,5-epimerase, EC 5.1.3.13
   dTDP-4-oxo-6-deoxy-D-glucose <=> dTDP-4-oxo-L-rhamnose  (cytosol)
   Genes: CDC95012.1

4. dTDP-6-deoxy-L-mannose:NADP+ 4-oxidoreductase, EC 1.1.1.133
   dTDP-rhamnose + NADP <=> NADPH + H+ + dTDP-4-oxo-L-rhamnose  (cytosol)
   Genes: CDC92946.1

5. ATP:D-glucose 6-phosphotransferase, EC 2.7.1.1, 2.7.1.2
   ATP + D-Glucose => ADP + H+ + D-glucose-6-phosphate  (cytosol)
   Genes: CDC92938.1

Genes: CDC95012.1, CDC92945.1, CDC92944.1, CDC92938.1, CDC92946.1

Subsystem: Streptomycin biosynthesis